One subsystem of 1033743.3 (emmamglass/ProbioticsAndWomensHealth), a genome-scale metabolic model of Paenibacillus senegalensis JC66: 9 reactions and 21 genes.
The model file names no subsystems; reactions are grouped by the subsystem or pathway that their identifiers have in BiGG, VMH, KEGG or MetaCyc, so a group may be only a fragment of its pathway.
Identifiers like cohn:KCTCHS21_08150 are KEGG genes, often of other species, which seem to stand in for this genome's matching genes.

1. Digalactosyl-diacylglycerol galactohydrolase, EC 3.2.1.22
   2,3-Di-O-acyl-1-O-(6-O-alpha-D-galactosyl-beta-D-galactosyl)-D- glycerol + H2O <-> MGDG + alpha-D-Galactose  (cytosol)
   Genes: cohn:KCTCHS21_08150 or bcae:A4V03_18990 or tco:Theco_0425 or cai:Caci_5007

2. Acyl-Coa:1,2-Diacyl-Sn-Glycerol O-Acyltransferase, EC 2.3.1.20
   Triglyceride + CoA <-> Acyl-CoA + 1,2-Diacyl-sn-glycerol  (cytosol)
   Genes: sls:SLINC_8011 or noa:BKM31_25620

3. UDPglucose:1,2-diacylglycerol 3-D-glucosyltransferase, EC 2.4.1.157, 2.4.1.336
   1,2-Diacyl-sn-glycerol + UDP-glucose <-> Glcbeta1->3acyl2Gro + UDP  (cytosol)
   Genes: ppsc:EHS13_28490 or ppm:PPSC2_12770 or bbp:BBPR_1451 or stri:C7M71_001420 or pnp:IJ22_37410

4. Diglucosyl diacylglycerol synthase, EC 2.4.1.-, 2.4.1.315
   Glcbeta1->3acyl2Gro + UDP-glucose <-> Diglucosyl-diacylglycerol + UDP  (cytosol)
   Genes: ppsc:EHS13_28490 or ppm:PPSC2_12770 or pnp:IJ22_37410

5. Phosphatidylglycerol:Membrane-Derived-Oligosaccharide-D-Glucose Glycerophosphotransferase, EC 2.7.8.20
   Phosphatidylglycerol + Diglucosyl-diacylglycerol <-> Glycerophosphoglycoglycerolipid + 1,2-Diacyl-sn-glycerol  (cytosol)
   Genes: pow:IJ21_04900 or plx:CW734_05655

6. ATP:1,2-diacylglycerol 3-phosphotransferase, EC 2.7.1.107
   ATP + 1,2-Diacyl-sn-glycerol <-> ADP + H+ + 1,2-diacyl-sn-glycerol 3-phosphate  (cytosol)
   Genes: ppsc:EHS13_04135 or ppsc:EHS13_12970

7. Monoacylglycerol Acylhydrolase, EC 3.1.1.23, 3.1.1.79
   Glyceride + H2O <-> Carboxylic acid + H+ + Glycerol  (cytosol)
   Genes: mpg:Theba_0858 or dly:Dehly_0796 or srm:SRM_02040

8. ATP:glycerol 3-phosphotransferase, EC 2.7.1.30
   ATP + Glycerol <-> ADP + H+ + Glycerol-3-phosphate  (cytosol)
   Genes: palb:EJC50_06835

9. Sn-Glycerol-3-Phosphate Phosphohydrolase, EC 3.1.3.21
   Glycerol-3-phosphate + H2O -> Glycerol + Phosphate  (cytosol)
   Genes: vpn:A21D_00453 or jte:ASJ30_01335

Genes: ppsc:EHS13_28490, ppm:PPSC2_12770, pnp:IJ22_37410, bbp:BBPR_1451, stri:C7M71_001420, pow:IJ21_04900, plx:CW734_05655, cohn:KCTCHS21_08150, bcae:A4V03_18990, tco:Theco_0425, cai:Caci_5007, sls:SLINC_8011, noa:BKM31_25620, vpn:A21D_00453, jte:ASJ30_01335, mpg:Theba_0858, dly:Dehly_0796, srm:SRM_02040, ppsc:EHS13_04135, ppsc:EHS13_12970, palb:EJC50_06835

Subsystem: Glycerolipid metabolism